P3_C9 (Mvgnu/glyclact): Phosphonate and phosphate metabolism
Organism: an organism or community that the file does not name
4 reactions and 1 gene.
The model file names no subsystems; reactions are grouped by the subsystem or pathway that their identifiers have in BiGG, VMH, KEGG or MetaCyc, so a group may be only a fragment of its pathway.

1. PPPM
   3 H+ + Phosphoenolpyruvate <=> 3-Phosphonopyruvate  (cytosol)

2. P3PCL
   3-Phosphonopyruvate <=> Phosphonoacetaldehyde + CO2 + 2 H+  (cytosol)

3. PHHL2
   Phosphonoacetaldehyde + H2O + H+ + NAD+ => NADH + Phosphonoacetate  (cytosol)

4. PHHL
   H2O + Phosphonoacetate <=> Acetate + 3 H+ + Phosphate  (cytosol)
   Genes: ANFKBPLA_02707